Ubiquinone and other terpenoid-quinone biosynthesis in an organism or community that the file does not name
Subsystem of GCF_964063445.1_Pediococcus_parvulus_IOEB-8801_protein_gapfilled_noO2_appliedMedium (Shinzen31/models_gapfilled), a genome-scale metabolic model of an organism or community that the file does not name. It holds 6 reactions and 3 genes.
The model file names no subsystems; reactions are grouped by the subsystem or pathway that their identifiers have in BiGG, VMH, KEGG or MetaCyc, so a group may be only a fragment of its pathway.

1. L-Tyrosine:2-oxoglutarate aminotransferase (rxn00527_c0), EC 2.6.1.1, 2.6.1.5, 2.6.1.57
   2-Oxoglutarate + L-Tyrosine <=> p-hydroxyphenylpyruvate + L-Glutamate  (cytosol)
   Genes: WP_367371014.1 or WP_367371137.1 or WP_367371264.1

2. 6-amino-6-deoxyfutalosine hydrolase (rxn22791_c0), EC 3.2.2.-, 3.2.2.30
   3-{3-[(2R,3S,4R,5R)-5-(6-amino-9H-purin-9-yl)-3,4-dihydroxytetrahydrofuran-2-yl]propanoyl}benzoate + H2O <=> Dehypoxanthine futalosine + Adenine  (cytosol)

3. R08588 (rxn15754_c0), EC 1.21.-.-
   Dehypoxanthine futalosine => 2 H+ + Cyclic de-hypoxanthine futalosine  (cytosol)

4. Chorismate hydroxymutase (rxn01258_c0), EC 5.4.4.2, 5.4.99.6
   Chorismate <=> Isochorismate  (cytosol)

5. all-trans-polyprenyl diphosphate:1,4-dihydroxy-2-naphthoate polyprenyltransferase (rxn06943_c0), EC 2.5.1.74
   1-4-Dihydroxy-2-naphthoate + Farnesylfarnesylgeraniol <=> CO2 + PPi + 2dmmq7  (cytosol)

6. (1R,6R)-6-hydroxy-2-succinylcyclohexa-2,4-diene-1-carboxylate hydrolyase (2-succinylbenzoate-forming) (rxn02832_c0), EC 4.2.1.113
   SHCHC => H2O + Succinylbenzoate  (cytosol)